Cardiolipin Biosynthesis CL(8:0/8:0/a-13:0/a-17:0) (SMP0288642)

Organism: Homo sapiens
Category: Metabolite Pathway / Metabolic

Reactions among these elements:
1. Dihydroxyacetone phosphate + NADH => Glycerol 3-phosphate + NAD; catalyst: Glycerol-3-phosphate dehydrogenase [NAD(+)], cytoplasmic (GPD1)
2. Octanoyl-CoA + Glycerol 3-phosphate => Coenzyme A + LysoPA(8:0/0:0); catalyst: Glycerol-3-phosphate acyltransferase (GPAM)
3. LysoPA(8:0/0:0) + Octanoyl-CoA => Coenzyme A + PA(8:0/8:0); catalyst: 1-Acyl-sn-glycerol-3-phosphate acyltransferase epsilon

Proteins:
Glycerol-3-phosphate dehydrogenase [NAD(+)], cytoplasmic (GPD1, P21695); 1-Acyl-sn-glycerol-3-phosphate acyltransferase epsilon (AGPAT5, Q9NUQ2); Phosphatidate cytidylyltransferase 2 (CDS2, O95674); CDP-diacylglycerol--glycerol-3-phosphate 3-phosphatidyltransferase, mitochondrial (PGS1, Q32NB8); Phosphatidylglycerophosphatase and protein-tyrosine phosphatase 1 (PTPMT1, Q8WUK0); Cardiolipin synthase (CRLS1, Q9UJA2); Glycerol-3-phosphate acyltransferase

Genes in the diagram:
GPAM

Metabolites:
CDP-DG(a-13:0/a-17:0); Coenzyme A; Cytidine monophosphate; Cytidine triphosphate; Dihydroxyacetone phosphate; Glycerol 3-phosphate; Hydrogen Ion; LysoPA(8:0/0:0); NAD; NADH; Octanoyl-CoA; PA(8:0/8:0); PG(16:0/16:0); Phosphate; Pyrophosphate; Water

Description:
Cardiolipin (CL) is an important component of the inner mitochondrial membrane where it constitutes about 20% of the total lipid composition. It is essential for the optimal function of numerous enzymes that are involved in mitochondrial energy metabolism (Wikipedia). Cardiolipin biosynthesis occurs mainly in the mitochondria, but there also exists an alternative synthesis route for CDP-diacylglycerol that takes place in the endoplasmic reticulum. This second route may supplement this pathway. All membrane-localized enzymes are coloured dark green in the image. First, dihydroxyacetone phosphate (or glycerone phosphate) from glycolysis is used by the cytosolic enzyme glycerol-3-phosphate dehydrogenase [NAD(+)] to synthesize sn-glycerol 3-phosphate. Second, the mitochondrial outer membrane enzyme glycerol-3-phosphate acyltransferase esterifies an acyl-group to the sn-1 position of sn-glycerol 3-phosphate to form 1-acyl-sn-glycerol 3-phosphate (lysophosphatidic acid or LPA). Third, the enzyme 1-acyl-sn-glycerol-3-phosphate acyltransferase converts LPA into phosphatidic acid (PA or 1,2-diacyl-sn-glycerol 3-phosphate) by esterifying an acyl-group to the sn-2 position of the glycerol backbone. PA is then transferred to the inner mitochondrial membrane to continue cardiolipin synthesis. Fourth, magnesium-dependent phosphatidate cytidylyltransferase catalyzes the conversion of PA into CDP-diacylglycerol. Fifth, CDP-diacylglycerol--glycerol-3-phosphate 3-phosphatidyltransferase synthesizes phosphatidylglycerophosphate (PGP). Sixth, phosphatidylglycerophosphatase and protein-tyrosine phosphatase dephosphorylates PGP to form phosphatidylglycerol (PG). Last, cardiolipin synthase catalyzes the synthesis of cardiolipin by transferring a phosphatidyl group from a second CDP-diacylglycerol to PG. It requires a divalent metal cation cofactor.

References:
PMID 16678169, PMID 21173190, PMID 22409430, PMID 18238778, PMID 16460752, PMID 24549054, PMID 7772607, PMID 14702039, PMID 17974005